One subsystem of AGORA2 Klebsiella oxytoca KCTC 1686, a genome-scale metabolic model of Klebsiella oxytoca KCTC 1686, version 2.01: 4 reactions and 4 genes.
Reactions are grouped by the subsystem they have in other AGORA2 strains.

- Adenine + 5-Phospho-alpha-D-ribose 1-diphosphate → AMP + Diphosphate in the cytoplasm. Adenine Phosphoribosyltransferase (EC 2.4.2.7, 2.4.2.8), encoded by g.23273.CDS.2921.
- Guanine + 5-Phospho-alpha-D-ribose 1-diphosphate → GMP + Diphosphate in the cytoplasm. Guanine Phosphoribosyltransferase (EC 2.4.2.22, 2.4.2.7, 2.4.2.8), encoded by g.23273.CDS.2186 or g.23273.CDS.2069.
- Hypoxanthine + 5-Phospho-alpha-D-ribose 1-diphosphate → IMP + Diphosphate in the cytoplasm. Hypoxanthine Phosphoribosyltransferase (Hypoxanthine) (EC 2.4.2.8), encoded by g.23273.CDS.2186.
- 5-Phospho-alpha-D-ribose 1-diphosphate + uracil → Diphosphate + UMP in the cytoplasm. uracil phosphoribosyltransferase (EC 2.4.2.9), encoded by unknown gene and g.23273.CDS.5362.

Genes: g.23273.CDS.2921, g.23273.CDS.2186, g.23273.CDS.2069, g.23273.CDS.5362

Subsystem: Nucleotide salvage pathway